One subsystem of blankName (saracardoso/Metabolic_Models), a genome-scale metabolic model of Homo sapiens: 106 reactions and 109 genes.

- O2 + phenylalanine + tetrahydrobiopterin => dihydrobiopterin + H2O + tyrosine in the cytosol. MAR03940 (EC 1.14.16.1), encoded by PAH. PMID 3298976, 4074362. Closed in the default model.
- O2 + tetrahydrobiopterin + tyrosine => dihydrobiopterin + H2O + L-dopa in the cytosol. MAR06728 (EC 1.14.16.2), encoded by TH. Closed in the default model.
- L-dopa + SAM => 3-O-methyldopa + H+ + SAH in the cytosol. MAR06730 (EC 2.1.1.6), encoded by COMT or LRRC51 or TOMT. PMID 12075857.
- H+ + L-dopa => CO2 + dopamine in the cytosol. MAR06731 (EC 4.1.1.28), encoded by DDC.
- H2O + salsolinol-1-carboxylate <=> dopamine + pyruvate in the cytosol. MAR06738, no gene assigned. PMID 10556560, 10556560, 8891914, 8891914, 8891914, 10556560.
- ascorbate + dopamine + O2 => dehydroascorbic acid + H2O + noradrenaline in the cytosol. MAR06741 (EC 1.14.17.1), encoded by DBH. Closed in the default model.
- 4,6,7-trihydroxy-1,2,3,4-tetrahydroisoquinoline + H2O <=> formaldehyde + noradrenaline in the cytosol. MAR06742, no gene assigned. PMID 8891913.
- noradrenaline + SAM => adrenaline + H+ + SAH in the cytosol. MAR06743 (EC 2.1.1.28), encoded by PNMT. Closed in the default model.
- adrenaline + H2O + O2 => 3,4-dihydroxymandelaldehyde + H2O2 + methylamine in the cytosol. MAR06745 (EC 1.4.3.4), encoded by MAOB or MAOA.
- 3,4-dihydroxymandelaldehyde + H2O + NAD+ => 3,4-dihydroxymandelate + 2 H+ + NADH in the cytosol. MAR06753 (EC 1.2.1.5), encoded by ALDH3B1 or ALDH3A1 or ALDH3B2 or ALDH1A3. PMID 10424772, 11958479, 3466164. Closed in the default model.
- 3,4-dihydroxymandelate + SAM <=> H+ + SAH + vanillylmandelate in the cytosol. MAR06755 (EC 2.1.1.6), encoded by COMT or LRRC51 or TOMT.
- 3,4-dihydroxymandelaldehyde + H2O + NADP+ => 3,4-dihydroxymandelate + 2 H+ + NADPH in the cytosol. MAR06754 (EC 1.2.1.5), encoded by ALDH3B1 or ALDH3A1 or ALDH3B2 or ALDH1A3. PMID 11790142, 12604221.
- 3,4-dihydroxymandelaldehyde + H+ + NADH <=> 3,4-dihydroxyphenylethyleneglycol + NAD+ in the cytosol. MAR06756 (EC 1.1.1.1), encoded by ADHFE1 or ADH6 or ADH1A or ADH7 or ADH1B or ADH5 or ADH4 or ADH1C.
- adrenaline + SAM => H+ + L-metanephrine + SAH in the cytosol. MAR06746 (EC 2.1.1.6), encoded by COMT or LRRC51 or TOMT.
- H2O + L-metanephrine + O2 => 3-methoxy-4-hydroxyphenylglycolaldehyde + H2O2 + methylamine in the cytosol. MAR06747 (EC 1.4.3.4), encoded by MAOB or MAOA. Closed in the default model.
- 3-methoxy-4-hydroxyphenylglycolaldehyde + H2O + NAD+ => 2 H+ + NADH + vanillylmandelate in the cytosol. MAR06748 (EC 1.2.1.5), encoded by ALDH3B1 or ALDH3A1 or ALDH3B2 or ALDH1A3. PMID 17379813, 18621017. Closed in the default model.
- 3-methoxy-4-hydroxyphenylglycolaldehyde + H2O + NADP+ => 2 H+ + NADPH + vanillylmandelate in the cytosol. MAR06749 (EC 1.2.1.5), encoded by ALDH3B1 or ALDH3A1 or ALDH3B2 or ALDH1A3. PMID 17379813, 18621017. Closed in the default model.
- noradrenaline + SAM => H+ + normetanephrine + SAH in the cytosol. MAR06750 (EC 2.1.1.6), encoded by COMT or LRRC51 or TOMT.
- H2O + normetanephrine + O2 => 3-methoxy-4-hydroxyphenylglycolaldehyde + H+ + H2O2 + NH3 in the cytosol. MAR06751 (EC 1.4.3.4), encoded by MAOB or MAOA. Closed in the default model.
- H2O + noradrenaline + O2 => 3,4-dihydroxymandelaldehyde + H+ + H2O2 + NH3 in the cytosol. MAR06752 (EC 1.4.3.4), encoded by MAOB or MAOA.
- dopamine + H2O + O2 => 3,4-dihydroxyphenylacetaldehyde + H+ + H2O2 + NH3 in the cytosol. MAR06758 (EC 1.4.3.4, 1.4.3.6, 1.4.3.21, 1.4.3.22), encoded by AOC1 or MAOB or AOC3 or AOC2 or MAOA.
- 3,4-dihydroxyphenylacetaldehyde + H2O + NAD+ => 3,4-dihydroxyphenylacetate + 2 H+ + NADH in the cytosol. MAR06760 (EC 1.2.1.5), encoded by ALDH3B1 or ALDH3A1 or ALDH3B2 or ALDH1A3. Closed in the default model.
- 3,4-dihydroxyphenylacetate + SAM => H+ + homovanillate + SAH in the cytosol. MAR06762 (EC 2.1.1.6), encoded by COMT or LRRC51 or TOMT.
- 3,4-dihydroxyphenylacetaldehyde + H2O + NADP+ => 3,4-dihydroxyphenylacetate + 2 H+ + NADPH in the cytosol. MAR06761 (EC 1.2.1.5), encoded by ALDH3B1 or ALDH3A1 or ALDH3B2 or ALDH1A3. Closed in the default model.
- dopamine + SAM => 3-methoxytyramine + H+ + SAH in the cytosol. MAR06763 (EC 2.1.1.6), encoded by COMT or LRRC51 or TOMT.
- 3-methoxytyramine + H2O + O2 => 3-methoxy-4-hydroxyphenylacetaldehyde + H+ + H2O2 + NH3 in the cytosol. MAR06764 (EC 1.4.3.4), encoded by MAOB or MAOA. Closed in the default model.
- 3-methoxy-4-hydroxyphenylacetaldehyde + H2O + NAD+ => 2 H+ + homovanillate + NADH in the cytosol. MAR06766 (EC 1.2.1.5), encoded by ALDH3B1 or ALDH3A1 or ALDH3B2 or ALDH1A3. PMID 17379813, 18621017. Closed in the default model.
- 3-methoxy-4-hydroxyphenylacetaldehyde + H2O + NADP+ => 2 H+ + homovanillate + NADPH in the cytosol. MAR06767 (EC 1.2.1.5), encoded by ALDH3B1 or ALDH3A1 or ALDH3B2 or ALDH1A3. PMID 1898068. Closed in the default model.
- 3-methoxytyramine + acetaldehyde => H2O + N-methylsalsolinol in the cytosol. MAR06765, no gene assigned. PMID 8891913, 10556560, 8891913, 8891913, 10556560, 10556560. Closed in the default model.
- dopamine + H2O2 => dopamine-O-quinone + 2 H2O in the cytosol. MAR06808 (EC 1.11.1.7), encoded by PRDX6 or EPX or PXDN or PXDNL or LPO. PMID 9164836. Closed in the default model.
- 5-S-glutathionyl-dopamine <=> dopamine-O-quinone + GSH in the cytosol. MAR06811 (EC 2.5.1.18), encoded by MGST1 or GSTO2 or GSTP1 or MGST2 or GSTT2 or GSTZ1 or GSTT2B or GSTM1 or GSTM5 or GSTM3 or MGST3 or GSTO1 or HPGDS or GSTM4 or GSTA4 or GSTA3 or GSTA5 or GSTK1 or GSTM2 or GSTA1 or GSTA2. PMID 9164836, 10903891.
- dopamine-O-quinone + H2O2 => dopaminochrome + H+ + 2 H2O in the cytosol. MAR06813 (EC 1.11.1.7, 1.11.1.8, 1.11.2.2), encoded by MPO or TPO or PRDX6 or EPX or LPO. Closed in the default model.
- dopaminochrome + H+ + NADPH <=> leukoaminochrome + NADP+ in the cytosol. MAR06817 (EC 1.6.5.5), encoded by CRYZ. PMID 9164836.
- 5-S-glutathionyl-L-dopa <=> GSH + L-dopaquinone in the cytosol. MAR06883 (EC 2.5.1.18), encoded by MGST1 or GSTO2 or GSTP1 or MGST2 or GSTT2 or GSTZ1 or GSTT2B or GSTM1 or GSTM5 or GSTM3 or MGST3 or GSTO1 or HPGDS or GSTM4 or GSTA4 or GSTA3 or GSTA5 or GSTK1 or GSTM2 or GSTA1 or GSTA2. PMID 10903891, 10903891, 10903891, 10903891.
- 2-carboxy-2,3-dihydro-5,6-dihydroxyindole + L-dopaquinone => L-dopa + L-dopachrome in the cytosol. MAR06876, no gene assigned. PMID 11744399. Closed in the default model.
- L-dopachrome => 5,6-dihydroxyindole-2-carboxylate in the cytosol. MAR06888 (EC 5.3.3.12), encoded by DCT. Closed in the default model.
- 2 H+ + O2 + tyrosine => H2O + L-dopa in the cytosol. MAR06729 (EC 1.14.18.1), encoded by TYR. Closed in the default model.
- AKG + tyrosine => 4-hydroxyphenylpyruvate + glutamate in the cytosol. MAR06768 (EC 2.6.1.1, 2.6.1.5, 2.6.1.57), encoded by GOT1 or GOT2 or TAT. PMID 15865, 3207426, 4396841, 7719646, 7999802.
- 4-hydroxyphenylpyruvate + O2 => CO2 + homogentisate in the cytosol. MAR06772 (EC 1.13.11.27), encoded by HPD. PMID 2014797, 3037254, 4627454. Closed in the default model.
- homogentisate + O2 => 4-maleylacetoacetate + H+ in the cytosol. MAR06774 (EC 1.13.11.5), encoded by HGD. PMID 7705358, 9244427.
- 4-maleylacetoacetate => fumarylacetoacetate in the cytosol. MAR06776 (EC 5.2.1.2), encoded by GSTZ1.
- fumarylacetoacetate + H2O => acetoacetate + fumarate + H+ in the cytosol. MAR06778 (EC 3.7.1.2), encoded by FAH. PMID 8364576.
- 4-hydroxyphenylpyruvate + H+ + NADH => 4-hydroxyphenyllactate + NAD+ in the cytosol. MAR06782 (EC 1.1.1.222, 1.1.1.237), no gene assigned. Closed in the default model.
- 4-hydroxyphenyllactate => 4-coumarate + H2O in the cytosol. MAR06783, no gene assigned. Closed in the default model.
- 4-coumarate + ATP + CoA => 4-coumaroyl-CoA + AMP + PPi in the cytosol. MAR06784 (EC 6.2.1.12), no gene assigned.
- 4-coumaroyl-CoA + CoA + H2O + NAD+ => 4-hydroxybenzoyl-CoA + acetyl-CoA + H+ + NADH in the cytosol. MAR06785, no gene assigned.
- 4-hydroxybenzoyl-CoA + H2O => 4-hydroxybenzoate + CoA + H+ in the cytosol. MAR06786 (EC 3.1.2.23), no gene assigned.
- 4-hydroxy-2-quinolinecarboxylic acid + glutamate + H2O <=> AKG + kynurenine in the cytosol. MAR04222 (EC 2.6.1.7), encoded by AADAT or KYAT3 or KYAT1. PMID 10756023, 10756023.
- 3-hydroxy-L-kynurenine + AKG => 4-(2-amino-3-hydroxyphenyl)-2,4-dioxobutanoate + glutamate in the cytosol. MAR04244 (EC 2.6.1.7), encoded by AADAT or KYAT3 or KYAT1. PMID 1017797. Closed in the default model.
- 4-(2-amino-3-hydroxyphenyl)-2,4-dioxobutanoate => H2O + xanthurenate in the cytosol. MAR04245, no gene assigned. PMID 18124509, 6027578. Closed in the default model.
- 3-hydroxy-L-kynurenine + AKG <=> glutamate + H2O + xanthurenate in the cytosol. MAR04246 (EC 2.6.1.7), encoded by AADAT or KYAT3 or KYAT1. PMID 10559215, 8908429.
- AKG + phenylalanine <=> glutamate + phenylpyruvate in the cytosol. MAR06725 (EC 2.6.1.1, 2.6.1.5, 2.6.1.57), encoded by GOT1 or GOT2 or TAT.
- O2 + phenylpyruvate => 2-hydroxyphenylacetate + CO2 in the cytosol. MAR06726 (EC 1.13.11.27), encoded by HPD.
- H2O + kynurenine => alanine + anthranilate + H+ in the cytosol. MAR04224 (EC 3.7.1.3), encoded by KYNU. PMID 12850267, 2243296, 2732805, 377059, 501446, 6027578, 6466295.
- 2 H+ + kynurenine + UDP-glucuronate => 3-hydroxykynurenine-O-beta-D-glucoside + UDP in the cytosol. MAR06720, no gene assigned.
- 3-hydroxykynurenine-O-beta-D-glucoside + NADH => 4-(2-amino-3-hydroxyphenyl)-4-oxobutanoic acid-O-glucoside + NAD+ + NH3 in the cytosol. MAR06721 (EC 3.5.4.-), no gene assigned. PMID 10409626.
- H2O + O2 + tyrosine => 4-hydroxyphenylpyruvate + H+ + H2O2 + NH3 in the cytosol. MAR06770 (EC 1.4.3.2), encoded by IL4I1. PMID 15865, 3207426, 4396841, 7719646, 7999802.
- H+ + tyrosine => CO2 + tyramine in the cytosol. MAR06787 (EC 4.1.1.28), encoded by DDC.
- H2O + O2 + tyramine => 4-hydroxyphenylacetaldehyde + H+ + H2O2 + NH3 in the cytosol. MAR06789 (EC 1.4.3.4, 1.4.3.21), encoded by AOC1 or MAOB or AOC3 or AOC2 or MAOA.
- 4-hydroxyphenylacetaldehyde + H2O + NAD+ => 4-hydroxyphenylacetate + 2 H+ + NADH in the cytosol. MAR06790 (EC 1.2.1.5), encoded by ALDH3B1 or ALDH3A1 or ALDH3B2 or ALDH1A3. Closed in the default model.
- 4-hydroxyphenylacetaldehyde + H2O + NADP+ => 4-hydroxyphenylacetate + 2 H+ + NADPH in the cytosol. MAR06791 (EC 1.2.1.5), encoded by ALDH3B1 or ALDH3A1 or ALDH3B2 or ALDH1A3.
- O2 + tyrosine => H2O + L-dopaquinone in the cytosol. MAR06874 (EC 1.14.18.1), encoded by TYR. Closed in the default model.
- O2 + tryptophan => L-formylkynurenine in the cytosol. MAR04214 (EC 1.13.11.11, 1.13.11.52), encoded by IDO1 or TDO2 or IDO2. PMID 10564724, 446865, 7514170.
- H2O + L-formylkynurenine => formate + H+ + kynurenine in the cytosol. MAR04216 (EC 3.5.1.49, 3.5.1.9), encoded by AFMID. Closed in the default model.
- H2O + L-formylkynurenine => alanine + formylanthranilate + H+ in the cytosol. MAR04218 (EC 3.7.1.3), encoded by KYNU. PMID 11354681, 162555, 17334708, 1772066.
- formylanthranilate + H2O => anthranilate + formate + H+ in the cytosol. MAR04219 (EC 3.5.1.9), encoded by AFMID. PMID 4140137, 4190298.
- 3-hydroxy-L-kynurenine + H2O + NADP+ => H+ + kynurenine + NADPH + O2 in the cytosol. MAR04220 (EC 1.14.13.9), encoded by KMO. Closed in the default model.
- 3-hydroxy-L-kynurenine + H2O => 3-hydroxyanthranilate + alanine in the cytosol. MAR04225 (EC 3.7.1.3), encoded by KYNU.
- 2-amino-3-carboxymuconate semialdehyde + H+ => 2-aminomuconate semialdehyde + CO2 in the cytosol. MAR04231 (EC 4.1.1.45), encoded by ACMSD. PMID 12140278.
- 2-aminomuconate semialdehyde <=> H+ + H2O + picolinic acid in the cytosol. MAR04232, no gene assigned. PMID 9291104.
- 2-aminomuconate semialdehyde + H2O + NAD+ => 2-aminomuconate + 2 H+ + NADH in the cytosol. MAR04233 (EC 1.2.1.32), no gene assigned. Closed in the default model.
- 2-aminomuconate + H2O + NADPH => 2-oxoadipate + NADP+ + NH3 in the cytosol. MAR04235 (EC 1.5.1.-), no gene assigned. Closed in the default model.
- glutaryl-CoA + H+ + ubiquinone => CO2 + crotonyl-CoA + ubiquinol in the mitochondria. MAR04242 (EC 1.3.8.6), encoded by GCDH. PMID 3081514.
- FAD + glutaryl-CoA + H+ => CO2 + crotonyl-CoA + FADH2 in the mitochondria. MAR04243 (EC 1.3.8.6), encoded by GCDH.
- H+ + tryptophan => CO2 + tryptamine in the cytosol. MAR06707 (EC 4.1.1.28), encoded by DDC.
- H2O + O2 + tryptamine => H+ + H2O2 + indole-3-acetaldehyde + NH3 in the cytosol. MAR06713 (EC 1.4.3.4, 1.4.3.22), encoded by AOC1 or MAOB or MAOA.
- H2O + indole-3-acetaldehyde + NAD+ => 2 H+ + indoleacetate + NADH in the cytosol. MAR06714 (EC 1.2.1.3), encoded by ALDH3A2 or ALDH2 or ALDH1B1 or ALDH9A1 or ALDH7A1.
- 5-hydroxy-L-tryptophan + O2 => 5-hydroxy-N-formylkynurenine in the cytosol. MAR06716 (EC 1.13.11.52), encoded by IDO1 or IDO2.
- 5-hydroxy-N-formylkynurenine + H2O => 5-hydroxykynurenine + formate + H+ in the cytosol. MAR06717 (EC 3.5.1.9), encoded by AFMID.
- 5-hydroxykynurenine + H+ => 5-hydroxykynurenamine + CO2 in the cytosol. MAR06718 (EC 4.1.1.28), encoded by DDC.
- 5-hydroxykynurenamine + O2 => 4,6-dihydroxyquinoline + H+ + H2O2 + NH3 in the cytosol. MAR06719 (EC 1.4.3.4), encoded by MAOB or MAOA.
- H2O + salsolinol => acetaldehyde + dopamine in the cytosol. MAR06734, no gene assigned. PMID 8891913, 10556560, 8891913, 10556560, 8891913, 10556560. Closed in the default model.
- salsolinol + SAM => H+ + N-methylsalsolinol + SAH in the cytosol. MAR06736 (EC 2.1.1.6), encoded by COMT or LRRC51 or TOMT. PMID 10556560, 8891913, 10556560, 8891913, 10556560, 8891913, 10556560, 8891913.
- salsolinol-1-carboxylate => 1,2-dehydrosalsolinol + CO2 + 2 H+ in the cytosol. MAR06740 (EC 4.1.1.28), encoded by DDC. PMID 10556560, 8891913, 10556560, 8891913, 10556560, 8891913, 10556560, 8891913.
- 6,7-dihydroxy-1,2,3,4-tetrahydroisoquinoline + H2O => dopamine + formaldehyde in the cytosol. MAR06807, no gene assigned. PMID 8891913. Closed in the default model.
- 3,5-diiodo-L-thyronine + NADPH <=> 3-monoiodo-L-thyronine + iodide + NADP+ in the endoplasmic reticulum. MAR06849 (EC 1.97.1.10), encoded by DIO2 or DIO1.
- 3,5-diiodo-L-thyronine + iodide + NADP+ <=> NADPH + triiodothyronine in the endoplasmic reticulum. MAR06841 (EC 1.97.1.10), encoded by DIO2 or DIO1.
- 2-carboxy-2,3-dihydro-5,6-dihydroxyindole + H+ => L-dopaquinone in the cytosol. MAR06875, no gene assigned. PMID 11744399. Closed in the default model.
- 5-S-cysteinyldopa => cysteine + L-dopaquinone in the cytosol. MAR06877, no gene assigned. PMID 8931873, 8819121, 8819121, 8931873, 8819121, 8931873. Closed in the default model.
- O2 + phenylalanine => 2-phenylacetamide + CO2 + H2O in the cytosol. MAR07628 (EC 1.11.1.7), encoded by PRDX6 or EPX or PXDN or PXDNL or LPO.
- 2-phenylacetamide + H2O => H+ + NH3 + phenylacetate in the cytosol. MAR07756 (EC 3.5.1.4), encoded by FAAH2.
- ATP + CoA + phenylacetate => AMP + phenylacetyl-CoA + PPi in the cytosol. MAR08794, no gene assigned.
- glutamine + phenylacetyl-CoA => CoA + phenylacetylglutamine in the cytosol. MAR08795, no gene assigned.
- glycine + phenylacetyl-CoA => CoA + H+ + phenylacetylglycine in the cytosol. MAR08796 (EC 2.3.1.13), encoded by GLYAT. Closed in the default model.
- O2 + phenylalanine + tetrahydrobiopterin => 4alpha-hydroxytetrahydrobiopterin + tyrosine in the cytosol. MAR08539 (EC 1.14.16.1), encoded by PAH. Closed in the default model.
- 3,3-diiodo-L-thyronine + iodide + NADP+ => NADPH + triiodothyronine in the cytosol. MAR06826 (EC 1.97.1.10, 1.97.1.11), encoded by DIO3 or DIO2 or DIO1. Closed in the default model.
- iodide + NADP+ + triiodothyronine <=> NADPH + thyroxine in the cytosol. MAR06854 (EC 1.97.1.10), encoded by DIO2 or DIO1.
- 3,3-diiodo-L-thyronine + PAPS => 3,3-diiodo-L-thyronine-4-O-sulfate + H+ + PAP in the cytosol. MAR06829 (EC 2.8.2.-), encoded by NDST1 or UST or CHST10 or CHST8 or SULT4A1 or CHST5 or HS6ST1 or NDST4 or CHST4 or CHST7 or HS2ST1 or CHST9 or GAL3ST2 or NDST3 or NDST2 or HS6ST2 or SULT1B1 or CHST2 or GAL3ST3 or CHST6 or HS6ST3 or GAL3ST4 or SULT1C4 or SULT1C2. PMID 10199779, 9463486, 8767510, 11397879, 12039030. Closed in the default model.
- 3,3-diiodo-L-thyronine-4-O-sulfate + H2O => 3,3-diiodo-L-thyronine + H+ + sulfate in the cytosol. MAR06831 (EC 3.1.6.2), encoded by STS. PMID 8767510, 2765556, 7263841, 11861502, 3988241. Closed in the default model.
- 3,3-diiodo-L-thyronine + iodide + NADP+ => NADPH + reverse triiodthyronine in the cytosol. MAR06834 (EC 1.97.1.10), encoded by DIO2 or DIO1. Closed in the default model.
- PAPS + reverse triiodthyronine => 3,5,3-triiodothyronine-4-sulfate + H+ + PAP in the cytosol. MAR06838 (EC 2.8.2.-), encoded by SULT1B1 or SULT1C2. PMID 10199779, 9463486, 8767510, 11397879, 12039030. Closed in the default model.
- 3,5,3-triiodothyronine-4-sulfate + H2O => H+ + reverse triiodthyronine + sulfate in the cytosol. MAR06839 (EC 3.1.6.2), encoded by STS. PMID 3988241, 8767510, 2765556, 7263841, 11861502. Closed in the default model.
- 3,5-diiodo-L-thyronine + PAPS => 3,5-diiodo-L-thyronine-4-O-sulfate + H+ + PAP in the cytosol. MAR06844 (EC 2.8.2.-), encoded by SULT1B1 or SULT1C2. PMID 10199779, 9463486, 8767510, 11397879, 12039030. Closed in the default model.
- 3,5-diiodo-L-thyronine-4-O-sulfate + H2O => 3,5-diiodo-L-thyronine + H+ + sulfate in the cytosol. MAR06845 (EC 3.1.6.2), encoded by STS. PMID 3988241, 8767510, 2765556, 7263841, 11861502. Closed in the default model.
- 3-monoiodo-L-thyronine + PAPS => 3-monoiodo-L-thyronine-4-O-sulfate + H+ + PAP in the cytosol. MAR06850 (EC 2.8.2.-), encoded by SULT1B1 or SULT1C2. PMID 10199779, 9463486, 8767510, 11397879, 12039030. Closed in the default model.
- 3-monoiodo-L-thyronine-4-O-sulfate + H2O => 3-monoiodo-L-thyronine + H+ + sulfate in the cytosol. MAR06851 (EC 3.1.6.2), encoded by STS. PMID 3988241, 8767510, 2765556, 7263841, 11861502. Closed in the default model.

Genes: PAH, IDO1, TDO2, IDO2, AFMID, KYNU, KMO, AADAT, KYAT3, KYAT1, ACMSD, GCDH, DDC, AOC1, MAOB, MAOA, ALDH3A2, ALDH2, ALDH1B1, ALDH9A1, ALDH7A1, GOT1, GOT2, TAT, HPD, TH, TYR, COMT, LRRC51, TOMT, DBH, PNMT, ALDH3B1, ALDH3A1, ALDH3B2, ALDH1A3, ADHFE1, ADH6, ADH1A, ADH7, ADH1B, ADH5, ADH4, ADH1C, AOC3, AOC2, IL4I1, HGD, GSTZ1, FAH, PRDX6, EPX, PXDN, PXDNL, LPO, MGST1, GSTO2, GSTP1, MGST2, GSTT2, GSTT2B, GSTM1, GSTM5, GSTM3, MGST3, GSTO1, HPGDS, GSTM4, GSTA4, GSTA3, GSTA5, GSTK1, GSTM2, GSTA1, GSTA2, MPO, TPO, CRYZ, DIO3, DIO2, DIO1, NDST1, UST, CHST10, CHST8, SULT4A1, CHST5, HS6ST1, NDST4, CHST4, CHST7, HS2ST1, CHST9, GAL3ST2, NDST3, NDST2, HS6ST2, SULT1B1, CHST2, GAL3ST3, CHST6, HS6ST3, GAL3ST4, SULT1C4, SULT1C2, STS, DCT, FAAH2, GLYAT

Subsystem: Phenylalanine, tyrosine and tryptophan biosynthesis